Cardiolipin Biosynthesis CL(i-14:0/i-17:0/i-14:0/a-25:0) (SMP0063377, PW064336)

Organism: Homo sapiens
Category: Disease

Description
Cardiolipin (CL) is an important component of the inner mitochondrial membrane where it constitutes about 20% of the total lipid composition. It is essential for the optimal function of numerous enzymes that are involved in mitochondrial energy metabolism. (Wikipedia) Cardiolipin biosynthesis occurs mainly in the mitochondria, but there also exists an alternative synthesis route for CDP-diacylglycerol that takes place in the endoplasmic reticulum. This second route may supplement this pathway. All membrane-localized enzymes are coloured dark green in the image. First, dihydroxyacetone phosphate (or glycerone phosphate) from glycolysis is used by the cytosolic enzyme glycerol-3-phosphate dehydrogenase [NAD(+)] to synthesize sn-glycerol 3-phosphate. Second, the mitochondrial outer membrane enzyme glycerol-3-phosphate acyltransferase esterifies an acyl-group to the sn-1 position of sn-glycerol 3-phosphate to form 1-acyl-sn-glycerol 3-phosphate (lysophosphatidic acid or LPA). Third, the enzyme 1-acyl-sn-glycerol-3-phosphate acyltransferase converts LPA into phosphatidic acid (PA or 1,2-diacyl-sn-glycerol 3-phosphate) by esterifying an acyl-group to the sn-2 position of the glycerol backbone. PA is then transferred to the inner mitochondrial membrane to continue cardiolipin synthesis. Fourth, magnesium-dependent phosphatidate cytidylyltransferase catalyzes the conversion of PA into CDP-diacylglycerol. Fifth, CDP-diacylglycerol--glycerol-3-phosphate 3-phosphatidyltransferase synthesizes phosphatidylglycerophosphate (PGP). Sixth, phosphatidylglycerophosphatase and protein-tyrosine phosphatase dephosphorylates PGP to form phosphatidylglycerol (PG). Last, cardiolipin synthase catalyzes the synthesis of cardiolipin by transferring a phosphatidyl group from a second CDP-diacylglycerol to PG. It requires a divalent metal cation cofactor. Newly synthesized cardiolipins undergo remodeling, a process carried out by the enzyme tafazzin. A mutated tafazzin gene disrupts this post-synthetic remodeling and causes Barth syndrome (BTHS), an X-linked human disease (PMID: 16973164). BTHS patients seem to lack acyl specificity and consequently, many potential cardiolipin species can exist (PMID: 16226238).

Reactions
1. NADH + Dihydroxyacetone phosphate + Hydrogen Ion => NAD + Glycerol 3-phosphate; enzyme: Glycerol-3-phosphate dehydrogenase [NAD(+)], cytoplasmic (GPD1)
2. Isotetradecanoyl-CoA + Glycerol 3-phosphate => Coenzyme A + LPA(i-14:0/0:0); enzyme: Glycerol-3-phosphate acyltransferase 1, mitochondrial (GPAM)
3. LPA(i-14:0/0:0) + Isoheptadecanoyl-CoA => Coenzyme A + PA(i-14:0/i-17:0); enzyme: 1-acyl-sn-glycerol-3-phosphate acyltransferase epsilon (AGPAT5)
4. Cytidine triphosphate + PA(i-14:0/i-17:0) => CDP-DG(i-14:0/i-17:0) + Pyrophosphate; enzyme: Phosphatidate cytidylyltransferase 2 (CDS2); EC 2.7.7.41
5. CDP-DG(i-14:0/i-17:0) + Glycerol 3-phosphate => Cytidine monophosphate + PGP(i-14:0/i-17:0); enzyme: CDP-diacylglycerol--glycerol-3-phosphate 3-phosphatidyltransferase, mitochondrial (PGS1); EC 2.7.8.5
6. PGP(i-14:0/i-17:0) + Water => PG(i-14:0/i-17:0) + Phosphate; enzyme: Phosphatidylglycerophosphatase and protein-tyrosine phosphatase 1 (PTPMT1)
7. PG(i-14:0/i-17:0) + CDP-DG(i-14:0/a-25:0) => Cytidine monophosphate + CL(i-14:0/i-17:0/i-14:0/a-25:0); enzyme: Cardiolipin synthase (CRLS1)

Linked pathways
Glycolysis via Dihydroxyacetone phosphate

Proteins
Phosphatidate cytidylyltransferase 2 (CDS2, O95674); Cardiolipin synthase (CRLS1, Q9UJA2); CDP-diacylglycerol--glycerol-3-phosphate 3-phosphatidyltransferase, mitochondrial (PGS1, Q32NB8); Glycerol-3-phosphate acyltransferase 1, mitochondrial (GPAM, Q9HCL2); Glycerol-3-phosphate dehydrogenase [NAD(+)], cytoplasmic (GPD1, P21695); Phosphatidylglycerophosphatase and protein-tyrosine phosphatase 1 (PTPMT1, Q8WUK0); 1-acyl-sn-glycerol-3-phosphate acyltransferase epsilon (AGPAT5, Q9NUQ2)

Metabolites
CDP-DG(i-14:0/a-25:0); CDP-DG(i-14:0/i-17:0); CL(i-14:0/i-17:0/i-14:0/a-25:0); Coenzyme A; Cytidine monophosphate; Cytidine triphosphate; Dihydroxyacetone phosphate; Glycerol 3-phosphate; Hydrogen Ion; Isoheptadecanoyl-CoA; Isotetradecanoyl-CoA; LPA(i-14:0/0:0); NAD; NADH; PA(i-14:0/i-17:0); PG(i-14:0/i-17:0); PGP(i-14:0/i-17:0); Phosphate; Pyrophosphate; Water

References
PMID 16678169, PMID 21173190, PMID 22409430, PMID 18238778, PMID 16460752, PMID 24549054, PMID 7772607, PMID 14702039, PMID 17974005